Pentose phosphate pathway in Bacillus sonorensis L12
Subsystem of AGORA 1.03 Bacillus sonorensis L12, a genome-scale metabolic model of Bacillus sonorensis L12. It holds 26 reactions and 33 genes.

- ATP + 2-deoxy-D-ribose -> 2-deoxy-D-ribose 5-phosphate(2-) + ADP + H+ in the cytosol. Deoxyribokinase (EC 2.7.1.15), encoded by g.31657.CDS.3626.
- 2-deoxy-D-ribose 5-phosphate(2-) <-> acetaldehyde + Glyceraldehyde 3-phosphate in the cytosol. 2-Deoxy-D-ribose-5-phosphate acetaldehyde-lyase, encoded by g.31657.CDS.4694.
- 2-Dehydro-3-deoxy-D-gluconate 6-phosphate <-> Glyceraldehyde 3-phosphate + pyruvate in the cytosol. 2-dehydro-3-deoxy-D-gluconate-6-phosphate, encoded by 1274524.3.peg.3612 or 1274524.3.peg.3889.
- Glyceraldehyde 3-phosphate + Sedoheptulose 7-phosphate <-> D-Erythrose 4-phosphate + D-Fructose 6-phosphate in the cytosol. Transaldolase (EC 2.2.1.2), encoded by 1274524.3.peg.3658 or 1274524.3.peg.3769.
- Sedoheptulose 1,7-bisphosphate <-> Dihydroxyacetone phosphate + D-Erythrose 4-phosphate in the cytosol. Sedoheptulose 1,7-bisphosphate D-glyceraldehyde-3-phosphate-lyase (EC 4.1.2, 4.1.2.13), encoded by g.31657.CDS.3163.
- D-Erythrose 4-phosphate + D-xylulose 5-phosphate(2-) <-> D-Fructose 6-phosphate + Glyceraldehyde 3-phosphate in the cytosol. Transketolase (EC 2.2.1.1), encoded by 1274524.3.peg.1095 or 1274524.3.peg.4355 or 1274524.3.peg.4356.
- alpha-D-Ribose 5-phosphate + D-xylulose 5-phosphate(2-) <-> Glyceraldehyde 3-phosphate + Sedoheptulose 7-phosphate in the cytosol. Transketolase (EC 2.2.1.1), encoded by 1274524.3.peg.1095 or 1274524.3.peg.4355 or 1274524.3.peg.4356.
- ATP + Sedoheptulose 7-phosphate -> ADP + H+ + Sedoheptulose 1,7-bisphosphate in the cytosol. ATPSedoheptulose 7-phosphate 1-phosphotransferase (EC 2.7.1, 2.7.1.11), encoded by g.31657.CDS.2786 or (g.31657.CDS.4702 or g.31657.CDS.4821).
- 2-Deoxy-D-ribose 1-phosphate <-> 2-deoxy-D-ribose 5-phosphate(2-) in the cytosol. 2-Deoxy-D-Ribose 1-Phosphate 1, 5-Phosphomutase Ec:5.4.2.7, encoded by g.31657.CDS.738 or g.31657.CDS.525.
- beta-D-glucose 6-phosphate + NADP+ <-> 6-phospho-D-glucono-1,5-lactone + H+ + NADPH in the cytosol. beta-D-Glucose-6-phosphateNADP+ 1-oxoreductase (EC 1.1.1.363, 1.1.1.49), encoded by 1274524.3.peg.1558.
- D-Glucose 6-phosphate + NADP+ <-> 6-phospho-D-glucono-1,5-lactone + H+ + NADPH in the cytosol. Glucose 6-Phosphate Dehydrogenase (EC 1.1.1.363, 1.1.1.49), encoded by 1274524.3.peg.1558.
- 6-phospho-D-glucono-1,5-lactone + H2O -> 6-Phospho-D-gluconate + H+ in the cytosol. 6-Phosphogluconolactonase (EC 3.1.1.31), encoded by 1274524.3.peg.3964.
- 6-Phospho-D-gluconate + NADP+ -> CO2 + NADPH + D-ribulose 5-phosphate(2-) in the cytosol. Phosphogluconate Dehydrogenase (EC 1.1.1.351, 1.1.1.44), encoded by 1274524.3.peg.1570 or 1274524.3.peg.4138.
- D-ribulose 5-phosphate(2-) <-> D-xylulose 5-phosphate(2-) in the cytosol. Ribulose 5-Phosphate 3-Epimerase (EC 5.1.3.1), encoded by g.31657.CDS.2755.
- alpha-D-Ribose 5-phosphate <-> D-ribulose 5-phosphate(2-) in the cytosol. Ribose-5-Phosphate Isomerase (EC 5.3.1.6), encoded by 1274524.3.peg.3743.
- 6-Phospho-D-gluconate + NAD+ -> CO2 + NADH + D-ribulose 5-phosphate(2-) in the cytosol. phosphogluconate dehydrogenase, NAD-dependent, encoded by g.31657.CDS.4096 or g.31657.CDS.1462.
- D-gluconate -> 2-Dehydro-3-deoxy-D-gluconate + H2O in the cytosol. Gluconate dehydratase, encoded by 1274524.3.peg.3888.
- ATP + D-gluconate -> 6-Phospho-D-gluconate + ADP + H+ in the cytosol. gluconokinase (EC 2.7.1.12), encoded by g.31657.CDS.4350 or g.31657.CDS.4350.
- beta D-glucose + NAD+ <-> Gluconolactone + H+ + NADH in the cytosol. beta-D-Glucose:NAD+ 1-oxoreductase, encoded by 1274524.3.peg.1569 or 1274524.3.peg.4517.
- beta D-glucose + NADP+ <-> Gluconolactone + H+ + NADPH in the cytosol. beta-D-Glucose:NADP+ 1-oxoreductase, encoded by 1274524.3.peg.1569 or 1274524.3.peg.4517.
- alpha-D-Ribose 1-phosphate <-> alpha-D-Ribose 5-phosphate in the cytosol. Phosphopentomutase (EC 5.4.2, 5.4.2.2, 5.4.2.7), encoded by g.31657.CDS.738 or g.31657.CDS.1485 or g.31657.CDS.525.
- ATP + alpha-D-Ribose 5-phosphate <-> AMP + H+ + 5-Phospho-alpha-D-ribose 1-diphosphate in the cytosol. Phosphoribosylpyrophosphate Synthetase (EC 2.7.6.1), encoded by g.31657.CDS.4527.
- ATP + D-ribose -> ADP + H+ + alpha-D-Ribose 5-phosphate in the cytosol. Ribokinase (EC 2.7.1.15), encoded by g.31657.CDS.3626.
- ATP + D-ribulose -> ADP + H+ + D-ribulose 5-phosphate(2-) in the cytosol. D-Ribulokinase, encoded by (g.31657.CDS.2464 or g.31657.CDS.1850) or g.31657.CDS.3756.
- ATP + L-Ribulose -> ADP + H+ + L-Ribulose 5-phosphate in the cytosol. L-ribulokinase (L-ribulose) (EC 2.7.1.16), encoded by g.31657.CDS.2464 or g.31657.CDS.1850.
- ATP + D-xylulose -> ADP + H+ + D-xylulose 5-phosphate(2-) in the cytosol. Xylulokinase (EC 2.7.1.17), encoded by g.31657.CDS.3520.